One subsystem of BO (cumbof/muODE), a genome-scale metabolic model of an organism or community that the file does not name: 6 reactions and 2 genes.

1. Dodecanoyl-[acyl-carrier-protein] hydrolase, EC 3.1.2.21
   H2O + Dodecanoyl-ACP -> H+ + ACP + ddca  (cytosol)
   Genes: CP012938_1_2614 or CP012938_1_521

2. fatty-acyl-ACP hydrolase, EC 3.1.2.14
   H2O + Decanoyl-ACP -> H+ + ACP + Decanoate  (cytosol)

3. fatty-acyl-ACP hydrolase, EC 3.1.2.14
   H2O + Myristoyl-ACP -> H+ + ACP + Myristic acid  (cytosol)

4. fatty-acyl-ACP hydrolase, EC 3.1.2.14
   H2O + Octanoyl-ACP -> H+ + ACP + octanoate  (cytosol)

5. fatty-acyl-ACP hydrolase, EC 3.1.2.14
   H2O + Octadecanoyl-ACP -> H+ + ACP + ocdca  (cytosol)

6. RXN-9548, EC 3.1.2.14
   H2O + Stearoyl-[acyl-carrier protein] -> H+ + ACP + ocdca  (cytosol)

Subsystem: palmitoleate biosynthesis II (plants and bacteria)